One subsystem of Model Exported from COBRA Toolbox (emilpaulitz/PCM), a genome-scale metabolic model of an organism or community that the file does not name: 5 reactions and 3 genes.

reaction | equation | compartment | EC | gene rule | PMID
R11228 | H2O, water + Epoxypheophorbide a ⇌ Red chlorophyll catabolite | chloroplast | 1.14.15.17 | none (spontaneous) | -
primary fluorescent chlorophyll catabolite:ferredoxin oxidoreductase | 2 Oxidized ferredoxin + Primary fluorescent chlorophyll catabolite ⇌ 2 H+, proton + 2 Reduced ferredoxin + Red chlorophyll catabolite | chloroplast | 1.3.7.12 | At4g37000 | -
pheophorbide-a,ferredoxin:oxygen oxidoreductase (biladiene-forming) | O2, oxygen + 2 H+, proton + 2 Reduced ferredoxin + Pheophorbide a → 2 Oxidized ferredoxin + Red chlorophyll catabolite | chloroplast | 1.14.15.17 | At3g44880 | -
chlorophyllide magnesium-lyase (pheophorbide-forming) | 4 H+, proton + Chlorophyllide a ⇌ Magnesium_cation + Pheophorbide a | chloroplast | 4.99.1.10 | At4g11910 | -
Transport of primary fluorescent chlorophyll catabolite to rest of the cell | Primary fluorescent chlorophyll catabolite [chloroplast] → Primary fluorescent chlorophyll catabolite [cytosol] | several | - | - | -

Genes: At3g44880, At4g11910, At4g37000

Subsystem: chlorophyll degradation